Organism: Homo sapiens

Associated metabolites
PA(22:6(4Z,7Z,10Z,12E,16Z,19Z)-OH(14)/i-16:0); PA(22:6(4Z,7Z,10Z,12E,16Z,19Z)-OH(14)/i-17:0); PA(22:6(4Z,7Z,10Z,12E,16Z,19Z)-OH(14)/i-18:0); PA(22:6(4Z,7Z,10Z,12E,16Z,19Z)-OH(14)/i-19:0); PA(22:6(4Z,7Z,10Z,12E,16Z,19Z)-OH(14)/i-20:0); PA(22:6(4Z,7Z,10Z,12E,16Z,19Z)-OH(14)/i-21:0); PA(22:6(4Z,7Z,10Z,12E,16Z,19Z)-OH(14)/i-22:0); PA(22:6(4Z,7Z,10Z,12E,16Z,19Z)-OH(14)/i-24:0); PA(22:6(4Z,7Z,10Z,12E,16Z,19Z)-OH(14)/P-16:0); PA(22:6(4Z,7Z,10Z,13E,15E,19Z)-OH(17)/10:0); PA(22:6(4Z,7Z,10Z,13E,15E,19Z)-OH(17)/12:0); PA(22:6(4Z,7Z,10Z,13E,15E,19Z)-OH(17)/13:0); PA(22:6(4Z,7Z,10Z,13E,15E,19Z)-OH(17)/14:0); PA(22:6(4Z,7Z,10Z,13E,15E,19Z)-OH(17)/14:1(9Z)); PA(22:6(4Z,7Z,10Z,13E,15E,19Z)-OH(17)/15:0); PA(22:6(4Z,7Z,10Z,13E,15E,19Z)-OH(17)/16:0); PA(22:6(4Z,7Z,10Z,13E,15E,19Z)-OH(17)/16:1(9Z)); PA(22:6(4Z,7Z,10Z,13E,15E,19Z)-OH(17)/17:0); PA(22:6(4Z,7Z,10Z,13E,15E,19Z)-OH(17)/18:0); PA(22:6(4Z,7Z,10Z,13E,15E,19Z)-OH(17)/18:1(11Z)); PA(22:6(4Z,7Z,10Z,13E,15E,19Z)-OH(17)/18:1(9Z)); PA(22:6(4Z,7Z,10Z,13E,15E,19Z)-OH(17)/18:2(9Z,11Z)); PA(22:6(4Z,7Z,10Z,13E,15E,19Z)-OH(17)/18:2(9Z,12Z)); PA(22:6(4Z,7Z,10Z,13E,15E,19Z)-OH(17)/18:3(6Z,9Z,12Z)); PA(22:6(4Z,7Z,10Z,13E,15E,19Z)-OH(17)/18:3(9Z,12Z,15Z)); PA(22:6(4Z,7Z,10Z,13E,15E,19Z)-OH(17)/18:4(6Z,9Z,12Z,15Z)); PA(22:6(4Z,7Z,10Z,13E,15E,19Z)-OH(17)/19:0); PA(22:6(4Z,7Z,10Z,13E,15E,19Z)-OH(17)/19:2(10Z,13Z)); PA(22:6(4Z,7Z,10Z,13E,15E,19Z)-OH(17)/20:0); PA(22:6(4Z,7Z,10Z,13E,15E,19Z)-OH(17)/20:1(11Z)); PA(22:6(4Z,7Z,10Z,13E,15E,19Z)-OH(17)/20:2(11Z,14Z)); PA(22:6(4Z,7Z,10Z,13E,15E,19Z)-OH(17)/20:3(5Z,8Z,11Z)); PA(22:6(4Z,7Z,10Z,13E,15E,19Z)-OH(17)/20:3(8Z,11Z,14Z)); PA(22:6(4Z,7Z,10Z,13E,15E,19Z)-OH(17)/20:4(5Z,8Z,11Z,14Z)); PA(22:6(4Z,7Z,10Z,13E,15E,19Z)-OH(17)/20:4(8Z,11Z,14Z,17Z)); PA(22:6(4Z,7Z,10Z,13E,15E,19Z)-OH(17)/20:5(5Z,8Z,11Z,14Z,17Z)); PA(22:6(4Z,7Z,10Z,13E,15E,19Z)-OH(17)/21:0); PA(22:6(4Z,7Z,10Z,13E,15E,19Z)-OH(17)/22:0); PA(22:6(4Z,7Z,10Z,13E,15E,19Z)-OH(17)/22:1(13Z)); PA(22:6(4Z,7Z,10Z,13E,15E,19Z)-OH(17)/22:2(13Z,16Z)); PA(22:6(4Z,7Z,10Z,13E,15E,19Z)-OH(17)/22:4(7Z,10Z,13Z,16Z)); PA(22:6(4Z,7Z,10Z,13E,15E,19Z)-OH(17)/22:5(4Z,7Z,10Z,13Z,16Z)); PA(22:6(4Z,7Z,10Z,13E,15E,19Z)-OH(17)/22:5(7Z,10Z,13Z,16Z,19Z)); PA(22:6(4Z,7Z,10Z,13E,15E,19Z)-OH(17)/22:6(4Z,7Z,10Z,13Z,16Z,19Z)); PA(22:6(4Z,7Z,10Z,13E,15E,19Z)-OH(17)/24:0); PA(22:6(4Z,7Z,10Z,13E,15E,19Z)-OH(17)/24:1(15Z)); PA(22:6(4Z,7Z,10Z,13E,15E,19Z)-OH(17)/2:0); PA(22:6(4Z,7Z,10Z,13E,15E,19Z)-OH(17)/8:0); PA(22:6(4Z,7Z,10Z,13E,15E,19Z)-OH(17)/a-13:0); PA(22:6(4Z,7Z,10Z,13E,15E,19Z)-OH(17)/a-15:0); PA(22:6(4Z,7Z,10Z,13E,15E,19Z)-OH(17)/a-17:0); PA(22:6(4Z,7Z,10Z,13E,15E,19Z)-OH(17)/a-21:0); PA(22:6(4Z,7Z,10Z,13E,15E,19Z)-OH(17)/a-25:0); PA(22:6(4Z,7Z,10Z,13E,15E,19Z)-OH(17)/i-12:0); PA(22:6(4Z,7Z,10Z,13E,15E,19Z)-OH(17)/i-13:0); PA(22:6(4Z,7Z,10Z,13E,15E,19Z)-OH(17)/i-14:0); PA(22:6(4Z,7Z,10Z,13E,15E,19Z)-OH(17)/i-15:0); PA(22:6(4Z,7Z,10Z,13E,15E,19Z)-OH(17)/i-16:0); PA(22:6(4Z,7Z,10Z,13E,15E,19Z)-OH(17)/i-17:0); PA(22:6(4Z,7Z,10Z,13E,15E,19Z)-OH(17)/i-18:0); PA(22:6(4Z,7Z,10Z,13E,15E,19Z)-OH(17)/i-19:0); PA(22:6(4Z,7Z,10Z,13E,15E,19Z)-OH(17)/i-20:0); PA(22:6(4Z,7Z,10Z,13E,15E,19Z)-OH(17)/i-21:0); PA(22:6(4Z,7Z,10Z,13E,15E,19Z)-OH(17)/i-22:0); PA(22:6(4Z,7Z,10Z,13E,15E,19Z)-OH(17)/i-24:0); PA(22:6(4Z,7Z,10Z,13E,15E,19Z)-OH(17)/P-16:0); PA(22:6(4Z,7Z,10Z,13Z,16Z,19Z)/14:0); PA(22:6(4Z,7Z,10Z,13Z,16Z,19Z)/14:1(9Z)); PA(22:6(4Z,7Z,10Z,13Z,16Z,19Z)/15:0); PA(22:6(4Z,7Z,10Z,13Z,16Z,19Z)/16:0); PA(22:6(4Z,7Z,10Z,13Z,16Z,19Z)/16:1(9Z)); PA(22:6(4Z,7Z,10Z,13Z,16Z,19Z)/18:0); PA(22:6(4Z,7Z,10Z,13Z,16Z,19Z)/18:1(11Z)); PA(22:6(4Z,7Z,10Z,13Z,16Z,19Z)/18:1(12Z)-2OH(9,10)); PA(22:6(4Z,7Z,10Z,13Z,16Z,19Z)/18:1(12Z)-O(9S,10R)); PA(22:6(4Z,7Z,10Z,13Z,16Z,19Z)/18:1(9Z)); PA(22:6(4Z,7Z,10Z,13Z,16Z,19Z)/18:1(9Z)-O(12,13)); PA(22:6(4Z,7Z,10Z,13Z,16Z,19Z)/18:2(10E,12Z)+=O(9)); PA(22:6(4Z,7Z,10Z,13Z,16Z,19Z)/18:2(9Z,11E)+=O(13)); PA(22:6(4Z,7Z,10Z,13Z,16Z,19Z)/18:2(9Z,12Z)); PA(22:6(4Z,7Z,10Z,13Z,16Z,19Z)/18:3(10,12,15)-OH(9)); PA(22:6(4Z,7Z,10Z,13Z,16Z,19Z)/18:3(6Z,9Z,12Z)); PA(22:6(4Z,7Z,10Z,13Z,16Z,19Z)/18:3(9,11,15)-OH(13)); PA(22:6(4Z,7Z,10Z,13Z,16Z,19Z)/18:3(9Z,12Z,15Z)); PA(22:6(4Z,7Z,10Z,13Z,16Z,19Z)/18:4(6Z,9Z,12Z,15Z)); PA(22:6(4Z,7Z,10Z,13Z,16Z,19Z)/20:0); PA(22:6(4Z,7Z,10Z,13Z,16Z,19Z)/20:1(11Z)); PA(22:6(4Z,7Z,10Z,13Z,16Z,19Z)/20:2(11Z,14Z)); PA(22:6(4Z,7Z,10Z,13Z,16Z,19Z)/20:3(5Z,11Z,14Z)-O(8,9)); PA(22:6(4Z,7Z,10Z,13Z,16Z,19Z)/20:3(5Z,8Z,11Z)); PA(22:6(4Z,7Z,10Z,13Z,16Z,19Z)/20:3(5Z,8Z,11Z)-O(14R,15S)); PA(22:6(4Z,7Z,10Z,13Z,16Z,19Z)/20:3(5Z,8Z,14Z)-O(11S,12R)); PA(22:6(4Z,7Z,10Z,13Z,16Z,19Z)/20:3(6,8,11)-OH(5)); PA(22:6(4Z,7Z,10Z,13Z,16Z,19Z)/20:3(8Z,11Z,14Z)); PA(22:6(4Z,7Z,10Z,13Z,16Z,19Z)/20:3(8Z,11Z,14Z)-2OH(5,6)); PA(22:6(4Z,7Z,10Z,13Z,16Z,19Z)/20:3(8Z,11Z,14Z)-O(5,6)); PA(22:6(4Z,7Z,10Z,13Z,16Z,19Z)/20:4(5E,8Z,12Z,14Z)-OH(11R)); PA(22:6(4Z,7Z,10Z,13Z,16Z,19Z)/20:4(5Z,7E,11Z,14Z)-OH(9)); PA(22:6(4Z,7Z,10Z,13Z,16Z,19Z)/20:4(5Z,8Z,10E,14Z)-OH(12S)); PA(22:6(4Z,7Z,10Z,13Z,16Z,19Z)/20:4(5Z,8Z,11Z,13E)+=O(15)); PA(22:6(4Z,7Z,10Z,13Z,16Z,19Z)/20:4(5Z,8Z,11Z,13E)-OH(15S)); PA(22:6(4Z,7Z,10Z,13Z,16Z,19Z)/20:4(5Z,8Z,11Z,14Z)); PA(22:6(4Z,7Z,10Z,13Z,16Z,19Z)/20:4(5Z,8Z,11Z,14Z)-OH(16R)); PA(22:6(4Z,7Z,10Z,13Z,16Z,19Z)/20:4(5Z,8Z,11Z,14Z)-OH(17)); PA(22:6(4Z,7Z,10Z,13Z,16Z,19Z)/20:4(5Z,8Z,11Z,14Z)-OH(18R)); PA(22:6(4Z,7Z,10Z,13Z,16Z,19Z)/20:4(5Z,8Z,11Z,14Z)-OH(19S)); PA(22:6(4Z,7Z,10Z,13Z,16Z,19Z)/20:4(5Z,8Z,11Z,14Z)-OH(20)); PA(22:6(4Z,7Z,10Z,13Z,16Z,19Z)/20:4(6E,8Z,11Z,13E)-2OH(5S,15S)); PA(22:6(4Z,7Z,10Z,13Z,16Z,19Z)/20:4(6E,8Z,11Z,14Z)+=O(5)); PA(22:6(4Z,7Z,10Z,13Z,16Z,19Z)/20:4(6E,8Z,11Z,14Z)-OH(5S)); PA(22:6(4Z,7Z,10Z,13Z,16Z,19Z)/20:4(6Z,8E,10E,14Z)-2OH(5S,12R)); PA(22:6(4Z,7Z,10Z,13Z,16Z,19Z)/20:4(7E,9E,11Z,13E)-3OH(5S,6R,15S)); PA(22:6(4Z,7Z,10Z,13Z,16Z,19Z)/20:4(8Z,11Z,14Z,17Z)); PA(22:6(4Z,7Z,10Z,13Z,16Z,19Z)/20:4(8Z,11Z,14Z,17Z)-2OH(5S,6R)); PA(22:6(4Z,7Z,10Z,13Z,16Z,19Z)/20:5(5Z,8Z,10E,14Z,17Z)-OH(12)); PA(22:6(4Z,7Z,10Z,13Z,16Z,19Z)/20:5(5Z,8Z,11Z,14Z,16E)-OH(18)); PA(22:6(4Z,7Z,10Z,13Z,16Z,19Z)/20:5(5Z,8Z,11Z,14Z,16E)-OH(18R)); PA(22:6(4Z,7Z,10Z,13Z,16Z,19Z)/20:5(5Z,8Z,11Z,14Z,17Z)); PA(22:6(4Z,7Z,10Z,13Z,16Z,19Z)/20:5(6E,8Z,11Z,14Z,17Z)-OH(5)); PA(22:6(4Z,7Z,10Z,13Z,16Z,19Z)/20:5(7Z,9Z,11E,13E,17Z)-3OH(5,6,15)); PA(22:6(4Z,7Z,10Z,13Z,16Z,19Z)/22:0); PA(22:6(4Z,7Z,10Z,13Z,16Z,19Z)/22:1(13Z)); PA(22:6(4Z,7Z,10Z,13Z,16Z,19Z)/22:2(13Z,16Z)); PA(22:6(4Z,7Z,10Z,13Z,16Z,19Z)/22:4(7Z,10Z,13Z,16Z)); PA(22:6(4Z,7Z,10Z,13Z,16Z,19Z)/22:5(4Z,7Z,10Z,13Z,16Z)); PA(22:6(4Z,7Z,10Z,13Z,16Z,19Z)/22:5(4Z,7Z,10Z,13Z,19Z)-O(16,17)); PA(22:6(4Z,7Z,10Z,13Z,16Z,19Z)/22:5(7Z,10Z,13Z,16Z,19Z)); PA(22:6(4Z,7Z,10Z,13Z,16Z,19Z)/22:6(4Z,7Z,10Z,12E,16Z,19Z)-OH(14)); PA(22:6(4Z,7Z,10Z,13Z,16Z,19Z)/22:6(4Z,7Z,10Z,13E,15E,19Z)-OH(17)); PA(22:6(4Z,7Z,10Z,13Z,16Z,19Z)/22:6(4Z,7Z,10Z,13Z,16Z,19Z)); PA(22:6(4Z,7Z,10Z,13Z,16Z,19Z)/22:6(4Z,7Z,11E,13Z,15E,19Z)-2OH(10S,17)); PA(22:6(4Z,7Z,10Z,13Z,16Z,19Z)/22:6(4Z,8Z,10Z,13Z,16Z,19Z)-OH(7)); PA(22:6(4Z,7Z,10Z,13Z,16Z,19Z)/22:6(5Z,7Z,10Z,13Z,16Z,19Z)-OH(4)); PA(22:6(4Z,7Z,10Z,13Z,16Z,19Z)/22:6(5Z,8E,10Z,13Z,15E,19Z)-2OH(7S, 17S)); PA(22:6(4Z,7Z,10Z,13Z,16Z,19Z)/24:0); PA(22:6(4Z,7Z,10Z,13Z,16Z,19Z)/24:1(15Z)); PA(22:6(4Z,7Z,10Z,13Z,16Z,19Z)/5-iso PGF2VI); PA(22:6(4Z,7Z,10Z,13Z,16Z,19Z)/6 keto-PGF1alpha); PA(22:6(4Z,7Z,10Z,13Z,16Z,19Z)/LTE4); PA(22:6(4Z,7Z,10Z,13Z,16Z,19Z)/PGD1); PA(22:6(4Z,7Z,10Z,13Z,16Z,19Z)/PGD2); PA(22:6(4Z,7Z,10Z,13Z,16Z,19Z)/PGE1); PA(22:6(4Z,7Z,10Z,13Z,16Z,19Z)/PGE2); PA(22:6(4Z,7Z,10Z,13Z,16Z,19Z)/PGF1alpha); PA(22:6(4Z,7Z,10Z,13Z,16Z,19Z)/PGF2alpha); PA(22:6(4Z,7Z,10Z,13Z,16Z,19Z)/PGJ2); PA(22:6(4Z,7Z,10Z,13Z,16Z,19Z)/TXB2); PA(22:6(4Z,7Z,11E,13Z,15E,19Z)-2OH(10S,17)/10:0); PA(22:6(4Z,7Z,11E,13Z,15E,19Z)-2OH(10S,17)/12:0); PA(22:6(4Z,7Z,11E,13Z,15E,19Z)-2OH(10S,17)/13:0); PA(22:6(4Z,7Z,11E,13Z,15E,19Z)-2OH(10S,17)/14:0); PA(22:6(4Z,7Z,11E,13Z,15E,19Z)-2OH(10S,17)/14:1(9Z)); PA(22:6(4Z,7Z,11E,13Z,15E,19Z)-2OH(10S,17)/15:0); PA(22:6(4Z,7Z,11E,13Z,15E,19Z)-2OH(10S,17)/16:0); PA(22:6(4Z,7Z,11E,13Z,15E,19Z)-2OH(10S,17)/16:1(9Z)); PA(22:6(4Z,7Z,11E,13Z,15E,19Z)-2OH(10S,17)/17:0); PA(22:6(4Z,7Z,11E,13Z,15E,19Z)-2OH(10S,17)/18:0); PA(22:6(4Z,7Z,11E,13Z,15E,19Z)-2OH(10S,17)/18:1(11Z)); PA(22:6(4Z,7Z,11E,13Z,15E,19Z)-2OH(10S,17)/18:1(9Z)); PA(22:6(4Z,7Z,11E,13Z,15E,19Z)-2OH(10S,17)/18:2(9Z,11Z)); PA(22:6(4Z,7Z,11E,13Z,15E,19Z)-2OH(10S,17)/18:2(9Z,12Z)); PA(22:6(4Z,7Z,11E,13Z,15E,19Z)-2OH(10S,17)/18:3(6Z,9Z,12Z)); PA(22:6(4Z,7Z,11E,13Z,15E,19Z)-2OH(10S,17)/18:3(9Z,12Z,15Z)); PA(22:6(4Z,7Z,11E,13Z,15E,19Z)-2OH(10S,17)/18:4(6Z,9Z,12Z,15Z)); PA(22:6(4Z,7Z,11E,13Z,15E,19Z)-2OH(10S,17)/19:0); PA(22:6(4Z,7Z,11E,13Z,15E,19Z)-2OH(10S,17)/19:2(10Z,13Z)); PA(22:6(4Z,7Z,11E,13Z,15E,19Z)-2OH(10S,17)/20:0); PA(22:6(4Z,7Z,11E,13Z,15E,19Z)-2OH(10S,17)/20:1(11Z)); PA(22:6(4Z,7Z,11E,13Z,15E,19Z)-2OH(10S,17)/20:2(11Z,14Z)); PA(22:6(4Z,7Z,11E,13Z,15E,19Z)-2OH(10S,17)/20:3(5Z,8Z,11Z)); PA(22:6(4Z,7Z,11E,13Z,15E,19Z)-2OH(10S,17)/20:3(8Z,11Z,14Z)); PA(22:6(4Z,7Z,11E,13Z,15E,19Z)-2OH(10S,17)/20:4(5Z,8Z,11Z,14Z)); PA(22:6(4Z,7Z,11E,13Z,15E,19Z)-2OH(10S,17)/20:4(8Z,11Z,14Z,17Z)); PA(22:6(4Z,7Z,11E,13Z,15E,19Z)-2OH(10S,17)/20:5(5Z,8Z,11Z,14Z,17Z)); PA(22:6(4Z,7Z,11E,13Z,15E,19Z)-2OH(10S,17)/21:0); PA(22:6(4Z,7Z,11E,13Z,15E,19Z)-2OH(10S,17)/22:0); PA(22:6(4Z,7Z,11E,13Z,15E,19Z)-2OH(10S,17)/22:1(13Z)); PA(22:6(4Z,7Z,11E,13Z,15E,19Z)-2OH(10S,17)/22:2(13Z,16Z)); PA(22:6(4Z,7Z,11E,13Z,15E,19Z)-2OH(10S,17)/22:4(7Z,10Z,13Z,16Z)); PA(22:6(4Z,7Z,11E,13Z,15E,19Z)-2OH(10S,17)/22:5(4Z,7Z,10Z,13Z,16Z)); PA(22:6(4Z,7Z,11E,13Z,15E,19Z)-2OH(10S,17)/22:5(7Z,10Z,13Z,16Z,19Z)); PA(22:6(4Z,7Z,11E,13Z,15E,19Z)-2OH(10S,17)/22:6(4Z,7Z,10Z,13Z,16Z,19Z)); PA(22:6(4Z,7Z,11E,13Z,15E,19Z)-2OH(10S,17)/24:0); PA(22:6(4Z,7Z,11E,13Z,15E,19Z)-2OH(10S,17)/24:1(15Z)); PA(22:6(4Z,7Z,11E,13Z,15E,19Z)-2OH(10S,17)/2:0); PA(22:6(4Z,7Z,11E,13Z,15E,19Z)-2OH(10S,17)/8:0); PA(22:6(4Z,7Z,11E,13Z,15E,19Z)-2OH(10S,17)/a-13:0); PA(22:6(4Z,7Z,11E,13Z,15E,19Z)-2OH(10S,17)/a-15:0); PA(22:6(4Z,7Z,11E,13Z,15E,19Z)-2OH(10S,17)/a-17:0); PA(22:6(4Z,7Z,11E,13Z,15E,19Z)-2OH(10S,17)/a-21:0); PA(22:6(4Z,7Z,11E,13Z,15E,19Z)-2OH(10S,17)/a-25:0); PA(22:6(4Z,7Z,11E,13Z,15E,19Z)-2OH(10S,17)/i-12:0); PA(22:6(4Z,7Z,11E,13Z,15E,19Z)-2OH(10S,17)/i-13:0); PA(22:6(4Z,7Z,11E,13Z,15E,19Z)-2OH(10S,17)/i-14:0); PA(22:6(4Z,7Z,11E,13Z,15E,19Z)-2OH(10S,17)/i-15:0); PA(22:6(4Z,7Z,11E,13Z,15E,19Z)-2OH(10S,17)/i-16:0); PA(22:6(4Z,7Z,11E,13Z,15E,19Z)-2OH(10S,17)/i-17:0); PA(22:6(4Z,7Z,11E,13Z,15E,19Z)-2OH(10S,17)/i-18:0); PA(22:6(4Z,7Z,11E,13Z,15E,19Z)-2OH(10S,17)/i-19:0); PA(22:6(4Z,7Z,11E,13Z,15E,19Z)-2OH(10S,17)/i-20:0); PA(22:6(4Z,7Z,11E,13Z,15E,19Z)-2OH(10S,17)/i-21:0); PA(22:6(4Z,7Z,11E,13Z,15E,19Z)-2OH(10S,17)/i-22:0); PA(22:6(4Z,7Z,11E,13Z,15E,19Z)-2OH(10S,17)/i-24:0); PA(22:6(4Z,7Z,11E,13Z,15E,19Z)-2OH(10S,17)/P-16:0); PA(22:6(4Z,8Z,10Z,13Z,16Z,19Z)-OH(7)/10:0); PA(22:6(4Z,8Z,10Z,13Z,16Z,19Z)-OH(7)/12:0); PA(22:6(4Z,8Z,10Z,13Z,16Z,19Z)-OH(7)/13:0); PA(22:6(4Z,8Z,10Z,13Z,16Z,19Z)-OH(7)/14:0); PA(22:6(4Z,8Z,10Z,13Z,16Z,19Z)-OH(7)/14:1(9Z)); PA(22:6(4Z,8Z,10Z,13Z,16Z,19Z)-OH(7)/15:0); PA(22:6(4Z,8Z,10Z,13Z,16Z,19Z)-OH(7)/16:0); PA(22:6(4Z,8Z,10Z,13Z,16Z,19Z)-OH(7)/16:1(9Z)); PA(22:6(4Z,8Z,10Z,13Z,16Z,19Z)-OH(7)/17:0); PA(22:6(4Z,8Z,10Z,13Z,16Z,19Z)-OH(7)/18:0); PA(22:6(4Z,8Z,10Z,13Z,16Z,19Z)-OH(7)/18:1(11Z)); PA(22:6(4Z,8Z,10Z,13Z,16Z,19Z)-OH(7)/18:1(9Z)); PA(22:6(4Z,8Z,10Z,13Z,16Z,19Z)-OH(7)/18:2(9Z,11Z)); PA(22:6(4Z,8Z,10Z,13Z,16Z,19Z)-OH(7)/18:2(9Z,12Z)); PA(22:6(4Z,8Z,10Z,13Z,16Z,19Z)-OH(7)/18:3(6Z,9Z,12Z)); PA(22:6(4Z,8Z,10Z,13Z,16Z,19Z)-OH(7)/18:3(9Z,12Z,15Z)); PA(22:6(4Z,8Z,10Z,13Z,16Z,19Z)-OH(7)/18:4(6Z,9Z,12Z,15Z)); PA(22:6(4Z,8Z,10Z,13Z,16Z,19Z)-OH(7)/19:0); PA(22:6(4Z,8Z,10Z,13Z,16Z,19Z)-OH(7)/19:2(10Z,13Z)); PA(22:6(4Z,8Z,10Z,13Z,16Z,19Z)-OH(7)/20:0); PA(22:6(4Z,8Z,10Z,13Z,16Z,19Z)-OH(7)/20:1(11Z)); PA(22:6(4Z,8Z,10Z,13Z,16Z,19Z)-OH(7)/20:2(11Z,14Z)); PA(22:6(4Z,8Z,10Z,13Z,16Z,19Z)-OH(7)/20:3(5Z,8Z,11Z)); PA(22:6(4Z,8Z,10Z,13Z,16Z,19Z)-OH(7)/20:3(8Z,11Z,14Z)); PA(22:6(4Z,8Z,10Z,13Z,16Z,19Z)-OH(7)/20:4(5Z,8Z,11Z,14Z)); PA(22:6(4Z,8Z,10Z,13Z,16Z,19Z)-OH(7)/20:4(8Z,11Z,14Z,17Z)); PA(22:6(4Z,8Z,10Z,13Z,16Z,19Z)-OH(7)/20:5(5Z,8Z,11Z,14Z,17Z)); PA(22:6(4Z,8Z,10Z,13Z,16Z,19Z)-OH(7)/21:0); PA(22:6(4Z,8Z,10Z,13Z,16Z,19Z)-OH(7)/22:0); PA(22:6(4Z,8Z,10Z,13Z,16Z,19Z)-OH(7)/22:1(13Z)); PA(22:6(4Z,8Z,10Z,13Z,16Z,19Z)-OH(7)/22:2(13Z,16Z)); PA(22:6(4Z,8Z,10Z,13Z,16Z,19Z)-OH(7)/22:4(7Z,10Z,13Z,16Z)); PA(22:6(4Z,8Z,10Z,13Z,16Z,19Z)-OH(7)/22:5(4Z,7Z,10Z,13Z,16Z)); PA(22:6(4Z,8Z,10Z,13Z,16Z,19Z)-OH(7)/22:5(7Z,10Z,13Z,16Z,19Z)); PA(22:6(4Z,8Z,10Z,13Z,16Z,19Z)-OH(7)/22:6(4Z,7Z,10Z,13Z,16Z,19Z)); PA(22:6(4Z,8Z,10Z,13Z,16Z,19Z)-OH(7)/24:0); PA(22:6(4Z,8Z,10Z,13Z,16Z,19Z)-OH(7)/24:1(15Z)); PA(22:6(4Z,8Z,10Z,13Z,16Z,19Z)-OH(7)/2:0); PA(22:6(4Z,8Z,10Z,13Z,16Z,19Z)-OH(7)/8:0); PA(22:6(4Z,8Z,10Z,13Z,16Z,19Z)-OH(7)/a-13:0); PA(22:6(4Z,8Z,10Z,13Z,16Z,19Z)-OH(7)/a-15:0); PA(22:6(4Z,8Z,10Z,13Z,16Z,19Z)-OH(7)/a-17:0); PA(22:6(4Z,8Z,10Z,13Z,16Z,19Z)-OH(7)/a-21:0); PA(22:6(4Z,8Z,10Z,13Z,16Z,19Z)-OH(7)/a-25:0); PA(22:6(4Z,8Z,10Z,13Z,16Z,19Z)-OH(7)/i-12:0); PA(22:6(4Z,8Z,10Z,13Z,16Z,19Z)-OH(7)/i-13:0); PA(22:6(4Z,8Z,10Z,13Z,16Z,19Z)-OH(7)/i-14:0); PA(22:6(4Z,8Z,10Z,13Z,16Z,19Z)-OH(7)/i-15:0); PA(22:6(4Z,8Z,10Z,13Z,16Z,19Z)-OH(7)/i-16:0); PA(22:6(4Z,8Z,10Z,13Z,16Z,19Z)-OH(7)/i-17:0); PA(22:6(4Z,8Z,10Z,13Z,16Z,19Z)-OH(7)/i-18:0); PA(22:6(4Z,8Z,10Z,13Z,16Z,19Z)-OH(7)/i-19:0); PA(22:6(4Z,8Z,10Z,13Z,16Z,19Z)-OH(7)/i-20:0); PA(22:6(4Z,8Z,10Z,13Z,16Z,19Z)-OH(7)/i-21:0); PA(22:6(4Z,8Z,10Z,13Z,16Z,19Z)-OH(7)/i-22:0); PA(22:6(4Z,8Z,10Z,13Z,16Z,19Z)-OH(7)/i-24:0); PA(22:6(4Z,8Z,10Z,13Z,16Z,19Z)-OH(7)/P-16:0); PA(22:6(5Z,7Z,10Z,13Z,16Z,19Z)-OH(4)/10:0); PA(22:6(5Z,7Z,10Z,13Z,16Z,19Z)-OH(4)/12:0); PA(22:6(5Z,7Z,10Z,13Z,16Z,19Z)-OH(4)/13:0); PA(22:6(5Z,7Z,10Z,13Z,16Z,19Z)-OH(4)/14:0); PA(22:6(5Z,7Z,10Z,13Z,16Z,19Z)-OH(4)/14:1(9Z)); PA(22:6(5Z,7Z,10Z,13Z,16Z,19Z)-OH(4)/15:0); PA(22:6(5Z,7Z,10Z,13Z,16Z,19Z)-OH(4)/16:0); PA(22:6(5Z,7Z,10Z,13Z,16Z,19Z)-OH(4)/16:1(9Z)); PA(22:6(5Z,7Z,10Z,13Z,16Z,19Z)-OH(4)/17:0); PA(22:6(5Z,7Z,10Z,13Z,16Z,19Z)-OH(4)/18:0); PA(22:6(5Z,7Z,10Z,13Z,16Z,19Z)-OH(4)/18:1(11Z)); PA(22:6(5Z,7Z,10Z,13Z,16Z,19Z)-OH(4)/18:1(9Z)); PA(22:6(5Z,7Z,10Z,13Z,16Z,19Z)-OH(4)/18:2(9Z,11Z)); PA(22:6(5Z,7Z,10Z,13Z,16Z,19Z)-OH(4)/18:2(9Z,12Z)); PA(22:6(5Z,7Z,10Z,13Z,16Z,19Z)-OH(4)/18:3(6Z,9Z,12Z)); PA(22:6(5Z,7Z,10Z,13Z,16Z,19Z)-OH(4)/18:3(9Z,12Z,15Z)); PA(22:6(5Z,7Z,10Z,13Z,16Z,19Z)-OH(4)/18:4(6Z,9Z,12Z,15Z)); PA(22:6(5Z,7Z,10Z,13Z,16Z,19Z)-OH(4)/19:0); PA(22:6(5Z,7Z,10Z,13Z,16Z,19Z)-OH(4)/19:2(10Z,13Z)); PA(22:6(5Z,7Z,10Z,13Z,16Z,19Z)-OH(4)/20:0); PA(22:6(5Z,7Z,10Z,13Z,16Z,19Z)-OH(4)/20:1(11Z)); PA(22:6(5Z,7Z,10Z,13Z,16Z,19Z)-OH(4)/20:2(11Z,14Z)); PA(22:6(5Z,7Z,10Z,13Z,16Z,19Z)-OH(4)/20:3(5Z,8Z,11Z)); PA(22:6(5Z,7Z,10Z,13Z,16Z,19Z)-OH(4)/20:3(8Z,11Z,14Z)); PA(22:6(5Z,7Z,10Z,13Z,16Z,19Z)-OH(4)/20:4(5Z,8Z,11Z,14Z)); PA(22:6(5Z,7Z,10Z,13Z,16Z,19Z)-OH(4)/20:4(8Z,11Z,14Z,17Z)); PA(22:6(5Z,7Z,10Z,13Z,16Z,19Z)-OH(4)/20:5(5Z,8Z,11Z,14Z,17Z)); PA(22:6(5Z,7Z,10Z,13Z,16Z,19Z)-OH(4)/21:0); PA(22:6(5Z,7Z,10Z,13Z,16Z,19Z)-OH(4)/22:0); PA(22:6(5Z,7Z,10Z,13Z,16Z,19Z)-OH(4)/22:1(13Z)); PA(22:6(5Z,7Z,10Z,13Z,16Z,19Z)-OH(4)/22:2(13Z,16Z)); PA(22:6(5Z,7Z,10Z,13Z,16Z,19Z)-OH(4)/22:4(7Z,10Z,13Z,16Z)); PA(22:6(5Z,7Z,10Z,13Z,16Z,19Z)-OH(4)/22:5(4Z,7Z,10Z,13Z,16Z)); PA(22:6(5Z,7Z,10Z,13Z,16Z,19Z)-OH(4)/22:5(7Z,10Z,13Z,16Z,19Z)); PA(22:6(5Z,7Z,10Z,13Z,16Z,19Z)-OH(4)/22:6(4Z,7Z,10Z,13Z,16Z,19Z)); PA(22:6(5Z,7Z,10Z,13Z,16Z,19Z)-OH(4)/24:0); PA(22:6(5Z,7Z,10Z,13Z,16Z,19Z)-OH(4)/24:1(15Z)); PA(22:6(5Z,7Z,10Z,13Z,16Z,19Z)-OH(4)/8:0); PA(22:6(5Z,7Z,10Z,13Z,16Z,19Z)-OH(4)/a-13:0); PA(22:6(5Z,7Z,10Z,13Z,16Z,19Z)-OH(4)/a-15:0); PA(22:6(5Z,7Z,10Z,13Z,16Z,19Z)-OH(4)/a-17:0); PA(22:6(5Z,7Z,10Z,13Z,16Z,19Z)-OH(4)/a-21:0); PA(22:6(5Z,7Z,10Z,13Z,16Z,19Z)-OH(4)/a-25:0); PA(22:6(5Z,7Z,10Z,13Z,16Z,19Z)-OH(4)/i-12:0); PA(22:6(5Z,7Z,10Z,13Z,16Z,19Z)-OH(4)/i-13:0); PA(22:6(5Z,7Z,10Z,13Z,16Z,19Z)-OH(4)/i-14:0); PA(22:6(5Z,7Z,10Z,13Z,16Z,19Z)-OH(4)/i-15:0); PA(22:6(5Z,7Z,10Z,13Z,16Z,19Z)-OH(4)/i-16:0); PA(22:6(5Z,7Z,10Z,13Z,16Z,19Z)-OH(4)/i-17:0); PA(22:6(5Z,7Z,10Z,13Z,16Z,19Z)-OH(4)/i-18:0); PA(22:6(5Z,7Z,10Z,13Z,16Z,19Z)-OH(4)/i-19:0); PA(22:6(5Z,7Z,10Z,13Z,16Z,19Z)-OH(4)/i-20:0); PA(22:6(5Z,7Z,10Z,13Z,16Z,19Z)-OH(4)/i-21:0); PA(22:6(5Z,7Z,10Z,13Z,16Z,19Z)-OH(4)/i-22:0); PA(22:6(5Z,7Z,10Z,13Z,16Z,19Z)-OH(4)/i-24:0); PA(22:6(5Z,7Z,10Z,13Z,16Z,19Z)-OH(4)/P-16:0); PA(22:6(5Z,8E,10Z,13Z,15E,19Z)-2OH(7S, 17S)/10:0); PA(22:6(5Z,8E,10Z,13Z,15E,19Z)-2OH(7S, 17S)/12:0); PA(22:6(5Z,8E,10Z,13Z,15E,19Z)-2OH(7S, 17S)/13:0); PA(22:6(5Z,8E,10Z,13Z,15E,19Z)-2OH(7S, 17S)/14:0); PA(22:6(5Z,8E,10Z,13Z,15E,19Z)-2OH(7S, 17S)/14:1(9Z)); PA(22:6(5Z,8E,10Z,13Z,15E,19Z)-2OH(7S, 17S)/15:0); PA(22:6(5Z,8E,10Z,13Z,15E,19Z)-2OH(7S, 17S)/16:0); PA(22:6(5Z,8E,10Z,13Z,15E,19Z)-2OH(7S, 17S)/16:1(9Z)); PA(22:6(5Z,8E,10Z,13Z,15E,19Z)-2OH(7S, 17S)/17:0); PA(22:6(5Z,8E,10Z,13Z,15E,19Z)-2OH(7S, 17S)/18:0); PA(22:6(5Z,8E,10Z,13Z,15E,19Z)-2OH(7S, 17S)/18:1(11Z)); PA(22:6(5Z,8E,10Z,13Z,15E,19Z)-2OH(7S, 17S)/18:1(9Z)); PA(22:6(5Z,8E,10Z,13Z,15E,19Z)-2OH(7S, 17S)/18:2(9Z,11Z)); PA(22:6(5Z,8E,10Z,13Z,15E,19Z)-2OH(7S, 17S)/18:2(9Z,12Z)); PA(22:6(5Z,8E,10Z,13Z,15E,19Z)-2OH(7S, 17S)/18:3(6Z,9Z,12Z)); PA(22:6(5Z,8E,10Z,13Z,15E,19Z)-2OH(7S, 17S)/18:3(9Z,12Z,15Z)); PA(22:6(5Z,8E,10Z,13Z,15E,19Z)-2OH(7S, 17S)/18:4(6Z,9Z,12Z,15Z)); PA(22:6(5Z,8E,10Z,13Z,15E,19Z)-2OH(7S, 17S)/19:0); PA(22:6(5Z,8E,10Z,13Z,15E,19Z)-2OH(7S, 17S)/19:2(10Z,13Z)); PA(22:6(5Z,8E,10Z,13Z,15E,19Z)-2OH(7S, 17S)/20:0); PA(22:6(5Z,8E,10Z,13Z,15E,19Z)-2OH(7S, 17S)/20:1(11Z)); PA(22:6(5Z,8E,10Z,13Z,15E,19Z)-2OH(7S, 17S)/20:2(11Z,14Z)); PA(22:6(5Z,8E,10Z,13Z,15E,19Z)-2OH(7S, 17S)/20:3(5Z,8Z,11Z)); PA(22:6(5Z,8E,10Z,13Z,15E,19Z)-2OH(7S, 17S)/20:3(8Z,11Z,14Z)); PA(22:6(5Z,8E,10Z,13Z,15E,19Z)-2OH(7S, 17S)/20:4(5Z,8Z,11Z,14Z)); PA(22:6(5Z,8E,10Z,13Z,15E,19Z)-2OH(7S, 17S)/20:4(8Z,11Z,14Z,17Z)); PA(22:6(5Z,8E,10Z,13Z,15E,19Z)-2OH(7S, 17S)/20:5(5Z,8Z,11Z,14Z,17Z)); PA(22:6(5Z,8E,10Z,13Z,15E,19Z)-2OH(7S, 17S)/21:0); PA(22:6(5Z,8E,10Z,13Z,15E,19Z)-2OH(7S, 17S)/22:0); PA(22:6(5Z,8E,10Z,13Z,15E,19Z)-2OH(7S, 17S)/22:1(13Z)); PA(22:6(5Z,8E,10Z,13Z,15E,19Z)-2OH(7S, 17S)/22:2(13Z,16Z)); PA(22:6(5Z,8E,10Z,13Z,15E,19Z)-2OH(7S, 17S)/22:4(7Z,10Z,13Z,16Z)); PA(22:6(5Z,8E,10Z,13Z,15E,19Z)-2OH(7S, 17S)/22:5(4Z,7Z,10Z,13Z,16Z)); PA(22:6(5Z,8E,10Z,13Z,15E,19Z)-2OH(7S, 17S)/22:5(7Z,10Z,13Z,16Z,19Z)); PA(22:6(5Z,8E,10Z,13Z,15E,19Z)-2OH(7S, 17S)/22:6(4Z,7Z,10Z,13Z,16Z,19Z)); PA(22:6(5Z,8E,10Z,13Z,15E,19Z)-2OH(7S, 17S)/24:0); PA(22:6(5Z,8E,10Z,13Z,15E,19Z)-2OH(7S, 17S)/24:1(15Z)); PA(22:6(5Z,8E,10Z,13Z,15E,19Z)-2OH(7S, 17S)/2:0); PA(22:6(5Z,8E,10Z,13Z,15E,19Z)-2OH(7S, 17S)/8:0); PA(22:6(5Z,8E,10Z,13Z,15E,19Z)-2OH(7S, 17S)/a-13:0); PA(22:6(5Z,8E,10Z,13Z,15E,19Z)-2OH(7S, 17S)/a-15:0); PA(22:6(5Z,8E,10Z,13Z,15E,19Z)-2OH(7S, 17S)/a-17:0); PA(22:6(5Z,8E,10Z,13Z,15E,19Z)-2OH(7S, 17S)/a-21:0); PA(22:6(5Z,8E,10Z,13Z,15E,19Z)-2OH(7S, 17S)/a-25:0); PA(22:6(5Z,8E,10Z,13Z,15E,19Z)-2OH(7S, 17S)/i-12:0); PA(22:6(5Z,8E,10Z,13Z,15E,19Z)-2OH(7S, 17S)/i-13:0); PA(22:6(5Z,8E,10Z,13Z,15E,19Z)-2OH(7S, 17S)/i-14:0); PA(22:6(5Z,8E,10Z,13Z,15E,19Z)-2OH(7S, 17S)/i-15:0); PA(22:6(5Z,8E,10Z,13Z,15E,19Z)-2OH(7S, 17S)/i-16:0); PA(22:6(5Z,8E,10Z,13Z,15E,19Z)-2OH(7S, 17S)/i-17:0); PA(22:6(5Z,8E,10Z,13Z,15E,19Z)-2OH(7S, 17S)/i-18:0); PA(22:6(5Z,8E,10Z,13Z,15E,19Z)-2OH(7S, 17S)/i-19:0); PA(22:6(5Z,8E,10Z,13Z,15E,19Z)-2OH(7S, 17S)/i-20:0); PA(22:6(5Z,8E,10Z,13Z,15E,19Z)-2OH(7S, 17S)/i-21:0); PA(22:6(5Z,8E,10Z,13Z,15E,19Z)-2OH(7S, 17S)/i-22:0); PA(22:6(5Z,8E,10Z,13Z,15E,19Z)-2OH(7S, 17S)/i-24:0); PA(22:6(5Z,8E,10Z,13Z,15E,19Z)-2OH(7S, 17S)/P-16:0); PA(24:0/14:0); PA(24:0/14:1(9Z)); PA(24:0/15:0); PA(24:0/16:0); PA(24:0/16:1(9Z)); PA(24:0/18:0); PA(24:0/18:1(11Z)); PA(24:0/18:1(12Z)-2OH(9,10)); PA(24:0/18:1(12Z)-O(9S,10R)); PA(24:0/18:1(9Z)); PA(24:0/18:1(9Z)-O(12,13)); PA(24:0/18:2(10E,12Z)+=O(9)); PA(24:0/18:2(9Z,11E)+=O(13)); PA(24:0/18:2(9Z,12Z)); PA(24:0/18:3(10,12,15)-OH(9)); PA(24:0/18:3(6Z,9Z,12Z)); PA(24:0/18:3(9,11,15)-OH(13)); PA(24:0/18:3(9Z,12Z,15Z)); PA(24:0/18:4(6Z,9Z,12Z,15Z)); PA(24:0/20:0); PA(24:0/20:1(11Z)); PA(24:0/20:2(11Z,14Z)); PA(24:0/20:3(5Z,11Z,14Z)-O(8,9)); PA(24:0/20:3(5Z,8Z,11Z)); PA(24:0/20:3(5Z,8Z,11Z)-O(14R,15S)); PA(24:0/20:3(5Z,8Z,14Z)-O(11S,12R)); PA(24:0/20:3(6,8,11)-OH(5)); PA(24:0/20:3(8Z,11Z,14Z)); PA(24:0/20:3(8Z,11Z,14Z)-2OH(5,6)); PA(24:0/20:3(8Z,11Z,14Z)-O(5,6)); PA(24:0/20:4(5E,8Z,12Z,14Z)-OH(11R)); PA(24:0/20:4(5Z,7E,11Z,14Z)-OH(9)); PA(24:0/20:4(5Z,8Z,10E,14Z)-OH(12S)); PA(24:0/20:4(5Z,8Z,11Z,13E)+=O(15)); PA(24:0/20:4(5Z,8Z,11Z,13E)-OH(15S)); PA(24:0/20:4(5Z,8Z,11Z,14Z)); PA(24:0/20:4(5Z,8Z,11Z,14Z)-OH(16R)); PA(24:0/20:4(5Z,8Z,11Z,14Z)-OH(17)); PA(24:0/20:4(5Z,8Z,11Z,14Z)-OH(18R)); PA(24:0/20:4(5Z,8Z,11Z,14Z)-OH(19S)); PA(24:0/20:4(5Z,8Z,11Z,14Z)-OH(20)); PA(24:0/20:4(6E,8Z,11Z,13E)-2OH(5S,15S)); PA(24:0/20:4(6E,8Z,11Z,14Z)+=O(5)); PA(24:0/20:4(6E,8Z,11Z,14Z)-OH(5S)); PA(24:0/20:4(6Z,8E,10E,14Z)-2OH(5S,12R)); PA(24:0/20:4(7E,9E,11Z,13E)-3OH(5S,6R,15S)); PA(24:0/20:4(8Z,11Z,14Z,17Z)); PA(24:0/20:4(8Z,11Z,14Z,17Z)-2OH(5S,6R)); PA(24:0/20:5(5Z,8Z,10E,14Z,17Z)-OH(12)); PA(24:0/20:5(5Z,8Z,11Z,14Z,16E)-OH(18)); PA(24:0/20:5(5Z,8Z,11Z,14Z,16E)-OH(18R)); PA(24:0/20:5(5Z,8Z,11Z,14Z,17Z)); PA(24:0/20:5(6E,8Z,11Z,14Z,17Z)-OH(5)); PA(24:0/20:5(7Z,9Z,11E,13E,17Z)-3OH(5,6,15)); PA(24:0/22:0); PA(24:0/22:1(13Z)); PA(24:0/22:2(13Z,16Z)); PA(24:0/22:4(7Z,10Z,13Z,16Z)); PA(24:0/22:5(4Z,7Z,10Z,13Z,16Z)); PA(24:0/22:5(4Z,7Z,10Z,13Z,19Z)-O(16,17)); PA(24:0/22:5(7Z,10Z,13Z,16Z,19Z)); PA(24:0/22:6(4Z,7Z,10Z,12E,16Z,19Z)-OH(14)); PA(24:0/22:6(4Z,7Z,10Z,13E,15E,19Z)-OH(17)); PA(24:0/22:6(4Z,7Z,10Z,13Z,16Z,19Z)); PA(24:0/22:6(4Z,7Z,11E,13Z,15E,19Z)-2OH(10S,17)); PA(24:0/22:6(4Z,8Z,10Z,13Z,16Z,19Z)-OH(7)); PA(24:0/22:6(5Z,7Z,10Z,13Z,16Z,19Z)-OH(4)); PA(24:0/22:6(5Z,8E,10Z,13Z,15E,19Z)-2OH(7S, 17S)); PA(24:0/24:0); PA(24:0/24:1(15Z)); PA(24:0/5-iso PGF2VI); PA(24:0/6 keto-PGF1alpha); PA(24:0/LTE4); PA(24:0/PGD1); PA(24:0/PGD2); PA(24:0/PGE1); PA(24:0/PGE2); PA(24:0/PGF1alpha); PA(24:0/PGF2alpha); PA(24:0/PGJ2); PA(24:0/TXB2); PA(24:1(15Z)/14:0); PA(24:1(15Z)/14:1(9Z)); PA(24:1(15Z)/15:0); PA(24:1(15Z)/16:0); PA(24:1(15Z)/16:1(9Z)); PA(24:1(15Z)/18:0); PA(24:1(15Z)/18:1(11Z)); PA(24:1(15Z)/18:1(12Z)-2OH(9,10)); PA(24:1(15Z)/18:1(12Z)-O(9S,10R)); PA(24:1(15Z)/18:1(9Z)); PA(24:1(15Z)/18:1(9Z)-O(12,13)); PA(24:1(15Z)/18:2(10E,12Z)+=O(9)); PA(24:1(15Z)/18:2(9Z,11E)+=O(13)); PA(24:1(15Z)/18:2(9Z,12Z)); PA(24:1(15Z)/18:3(10,12,15)-OH(9)); PA(24:1(15Z)/18:3(6Z,9Z,12Z)); PA(24:1(15Z)/18:3(9,11,15)-OH(13)); PA(24:1(15Z)/18:3(9Z,12Z,15Z)); PA(24:1(15Z)/18:4(6Z,9Z,12Z,15Z)); PA(24:1(15Z)/20:0); PA(24:1(15Z)/20:1(11Z)); PA(24:1(15Z)/20:2(11Z,14Z)); PA(24:1(15Z)/20:3(5Z,11Z,14Z)-O(8,9)); PA(24:1(15Z)/20:3(5Z,8Z,11Z)); PA(24:1(15Z)/20:3(5Z,8Z,11Z)-O(14R,15S))

Protein: Phosphatidate cytidylyltransferase 1 (gene CDS1, UniProt Q92903, HMDBP00764, locus 4q21.23); also called CDP-DAG synthase 1, CDP-DG synthase 1, CDP-diacylglycerol synthase 1, CDP-diglyceride pyrophosphorylase 1, CDP-diglyceride synthase 1, CDS 1, CTP:phosphatidate cytidylyltransferase 1 (part 11 of 13)